AU1 (SystemsBioinformatics/pub-data): Reactions with no subsystem (part 1 of 3)
Organism: Lactiplantibacillus plantarum WCFS1
544 reactions and 435 genes.

- (R)-Glycerate + NAD+ ⇌ 2 Hydroxy 3 oxopropanoate C3H3O4 + NADH + H+ in the cytosol. 2 hydroxy 3 oxopropionate reductase  NAD (EC 1.1.1, 1.1.1.60), encoded by lp_2548.
- Glycine betaine [extracellular] + ATP C10H12N5O13P3 [cytosol] + H2O [cytosol] → H+ [cytosol] + Glycine betaine [cytosol] + ADP C10H12N5O10P2 [cytosol] + Phosphate [cytosol]. Glycine betaine transport via ABC system, encoded by (lp_1609 and lp_1608 and lp_1610 and lp_1607) or (lp_1609 and lp_1608 and lp_0368) or (lp_1609 and lp_1608 and lp_0367 and lp_0368) or (lp_1609 and lp_1608 and lp_0368 and lp_1610) or (lp_1609 and lp_0368 and lp_1610) or (lp_1609 and lp_0367 and lp_0368 and lp_1610) or (lp_1608 and lp_0367 and lp_0368) or (lp_1608 and lp_0367 and lp_0368 and lp_1610) or (lp_0367 and lp_0368 and lp_1610) or (lp_1609 and lp_1608 and lp_1607) or (lp_1609 and lp_1608 and lp_0367 and lp_1607) or (lp_1609 and lp_1610 and lp_1607) or (lp_1609 and lp_0367 and lp_1610 and lp_1607) or (lp_1608 and lp_0367 and lp_1607) or (lp_1608 and lp_0367 and lp_1610 and lp_1607) or (lp_0367 and lp_1610 and lp_1607) or (lp_0367 and lp_0368) or (lp_1609 and lp_1608 and lp_0367 and lp_1610 and lp_1607) or (lp_1609 and lp_1608 and lp_1610 and lp_1607 and lp_0368) or (lp_1609 and lp_0367 and lp_1610 and lp_1607 and lp_0368) or (lp_1609 and lp_1608 and lp_0368 and lp_0367 and lp_1607 and lp_1610) or (lp_1609 and lp_1608 and lp_0367 and lp_0368 and lp_1607) or (lp_1609 and lp_0367 and lp_0368 and lp_1607) or (lp_1608 and lp_0367 and lp_1610 and lp_0368 and lp_1607) or (lp_0367 and lp_1610 and lp_0368 and lp_1607) or (lp_1608 and lp_0367 and lp_0368 and lp_1607) or (lp_0367 and lp_0368 and lp_1607) or (lp_1609 and lp_1608 and lp_0367 and lp_0368 and lp_1610) or (lp_1609 and lp_0367 and lp_0368).
- H+ [extracellular] + Glycine betaine [extracellular] ⇌ H+ [cytosol] + Glycine betaine [cytosol]. Glycine betaine transport via proton symport, reversible, encoded by lp_3324.
- 8 Malonyl CoA C24H33N7O19P3S + Acetyl-CoA + 22 H+ + 15 NADPH → 8 CO2 + 9 CoA + 7 H2O + 15 NADP+ + Octadecenoate (n-C18:1) in the cytosol. B-ketoacyl synthetase (n-C18:1), encoded by (lp_1671 and lp_1675) or (lp_1671 and lp_0588) or (lp_0588 and lp_1675) or (lp_0588).
- Malonyl-[acyl-carrier protein] + 2 H+ + NADPH + Dodecanoyl-ACP (n-C12:0ACP) → Acyl carrier protein + NADP+ + CO2 + (R)-3-Hydroxytetradecanoyl-[acyl-carrier protein] in the cytosol. 3-hydroxy-myristoyl-ACP synthesis, encoded by (lp_0588 and lp_1675 and lp_3033) or (lp_1671 and lp_1675 and lp_3033) or (lp_0588 and lp_1674 and lp_1675) or (lp_1671 and lp_1674 and lp_1675).
- Acyl carrier protein + ATP C10H12N5O13P3 + 10-methylstearic acid → AMP C10H12N5O7P + 10methyl stearyoyl-ACP + Diphosphate in the cytosol. AACPS10, encoded by lp_2060.
- 1-Acyl-sn-glycerol 3-phosphate (branched C19:0) + 10methyl stearyoyl-ACP → 1,2-sn-glycerol 3-phosphate + Acyl carrier protein in the cytosol. AGPAT190, encoded by lp_2060.
- CTP C9H12N3O14P3 + H+ + 1,2-sn-glycerol 3-phosphate → Diphosphate + Cdp diacylglycerol (C19:0, C19:0) in the cytosol. DASYN190190, encoded by lp_2050.
- Cdp diacylglycerol (C19:0, C19:0) + Glycerol 3-phosphate → Phosphatidylglycerophosphate (dituberculostearoyl, C19:0) + H+ + CMP C9H12N3O8P in the cytosol. PGSA190, encoded by lp_2303.
- Glycerol 3-phosphate + 0.02 CDPdiacylglycerol (Saureus) ⇌ H+ + 0.02 Phosphatidylglycerophosphate (Saureus) + CMP C9H12N3O8P in the cytosol. Phosphatidylglycerol synthase (Saureus), encoded by lp_2303.
- 0.01 CDPdiacylglycerol lactis specific + Glycerol 3-phosphate ⇌ CMP C9H12N3O8P + 0.01 Phosphatidylglycerophosphate lactis specific + H+ in the cytosol. Phosphatidylglycerol synthase lactis specific, encoded by lp_2303.
- 0.02 Phosphatidylglycerophosphate (Saureus) + H2O → Phosphate + 0.02 Phosphatidylglycerol (Saureus) in the cytosol. Phosphatidylglycerol phosphate phosphatase (Saureus), encoded by lp_1315.
- 0.04 Phosphatidylglycerol (Saureus) ⇌ Glycerol + 0.02 Cardiolipin (Saureus) in the cytosol. Cardiolipin Synthase (Saureus), encoded by lp_3273.
- 2 Phosphatidylglycerol (dioctadec-11-enoyl, n-C18:1) ⇌ Cardiolipin (tetraoctadec-11-enoyl, n-C18:1) + Glycerol in the cytosol. Cardiolipin synthase (n-C18:1), encoded by lp_3273.
- 2 Phosphatidylglycerol (dioctadecanoyl, n-C18:0) ⇌ Cardiolipin (tetraoctadecanoyl, n-C18:0) + Glycerol in the cytosol. Cardiolipin synthase (n-C18:0), encoded by lp_3273.
- 2 Phosphatidylglycerol (dihexadec-9-enoyl, n-C16:1) ⇌ Cardiolipin (tetrahexadec-9-enoyl, n-C16:1) + Glycerol in the cytosol. Cardiolipin synthase (n-C16:1), encoded by lp_3273.
- 2 Phosphatidylglycerol (dihexadecanoyl, n-C16:0) ⇌ Glycerol + Cardiolipin (tetrahexadecanoyl, n-C16:0) in the cytosol. Cardiolipin synthase (n-C16:0), encoded by lp_3273.
- 2 Phosphatidylglycerol (didodecanoyl, n-C12:0) ⇌ Glycerol + Cardiolipin (tetradodecanoyl, n-C12:0) in the cytosol. Cardiolipin synthase (n-C12:0), encoded by lp_3273.
- 0.02 Phospatidylglycerol Lactis specific ⇌ Glycerol + 0.01 Cardiolipin lactis specific in the cytosol. Cardiolipin Synthase lactis specific, encoded by lp_3273.
- L Glyceraldehyde C3H6O3 + H+ + NADPH ⇌ NADP+ + Glycerol in the cytosol. Alcohol dehydrogenase  L glyceraldehyde to glycerol  NADP (EC 1.1.1.372), encoded by lp_2890.
- 2 Phosphatidylglycerol (ditetradecanoyl, n-C14:0) ⇌ Cardiolipin (tetratetradecanoyl, n-C14:0) + Glycerol in the cytosol. Cardiolipin synthase (n-C14:0), encoded by lp_3273.
- Glycerol [cytosol] ⇌ Glycerol [extracellular]. Glycerol transport via channel, encoded by (lp_0372) or (lp_3436).
- 1-hexadecanoyl-sn-glycerol 3-phosphate + 10methyl stearyoyl-ACP → 1,2-sn-glycerol 3-phosphate + Acyl carrier protein in the cytosol. AGPAT160190, encoded by lp_2060.
- 1,2-sn-glycerol 3-phosphate + H+ + CTP C9H12N3O14P3 → Cdp diacylglycerol (C16:0, C19:0) + Diphosphate in the cytosol. CDP-diacylglycerol synthetase (C16:0, C19:0), encoded by lp_2050.
- Cdp diacylglycerol (C16:0, C19:0) + Glycerol 3-phosphate → CMP C9H12N3O8P + H+ + Phosphatidylglycerophosphate (hexadecanoyl, tuberculostearoyl, C16:0, C19:0) in the cytosol. Phosphatidylglycerol synthase (C16:0,C19:0), encoded by lp_2303.
- CDPglycerol C12H19N3O13P2 + Undecaprenyl diphospho N acetylglucosamine N acetylmannosamine → H+ + CMP C9H12N3O8P + Undecaprenyl diphospho N acetylglucosamine N acetylmannosamine glycerolphosphate in the cytosol. CDP glycerol glycerophosphotransferase, encoded by lp_0268.
- 25 CDPribitol + Undecaprenyl diphospho N acetylglucosamine N acetylmannosamine glycerolphosphate → 25 CMP C9H12N3O8P + Undecaprenyl teichoic acid with ribitol + 25 H+ in the cytosol. CDP ribitol phosphoribitoltransferase 25 units with ribitol P, encoded by lp_0343 and lp_1819 and lp_0344.
- NAD+ + Prephenate → 3-(4-Hydroxyphenyl)pyruvate + CO2 + NADH in the cytosol. Prephenate dehydrogenase (EC 1.3.1.12), encoded by lp_2034.
- (S)-3-Methyl-2-oxopentanoate + L-Tyrosine ⇌ 3-(4-Hydroxyphenyl)pyruvate + L-Isoleucine in the cytosol. Aromatic amino acid aminotransferase tyrosine, encoded by lp_1280.
- Phenylpyruvate + L-Tyrosine ⇌ 3-(4-Hydroxyphenyl)pyruvate + L-Phenylalanine in the cytosol. Aromatic amino acid aminotransferase tyrosine, encoded by lp_1280.
- 4-Methyl-2-oxopentanoate + L-Tyrosine ⇌ L-Leucine + 3-(4-Hydroxyphenyl)pyruvate in the cytosol. Aromatic amino acid aminotransferase tyrosine, encoded by lp_1280.
- Indolepyruvate C11H8NO3 + L-Tyrosine ⇌ 3-(4-Hydroxyphenyl)pyruvate + L-Tryptophan in the cytosol. Aromatic amino acid aminotransferase tyrosine, encoded by lp_1280.
- L-Tyrosine + 2-Oxoglutarate ⇌ L-Glutamate + 3-(4-Hydroxyphenyl)pyruvate in the cytosol. Tyrosine transaminase (EC 2.6.1.1, 2.6.1.5, 2.6.1.57), encoded by lp_2551.
- 2-Oxoglutarate + L-Tyrosine ⇌ 3-(4-Hydroxyphenyl)pyruvate + L-Glutamate in the cytosol. Tyrosine transaminase (EC 2.6.1.1, 2.6.1.5, 2.6.1.57), encoded by (lp_1280) or (lp_1739).
- 2-Oxoglutarate + L-Tyrosine ⇌ 3-(4-Hydroxyphenyl)pyruvate + L-Glutamate in the cytosol. Tyrosine transaminase (EC 2.6.1.1, 2.6.1.5, 2.6.1.57), encoded by (lp_2557) or (lp_2551) or (lp_1739).
- 2-Oxoglutarate + L-Phenylalanine ⇌ L-Glutamate + Phenylpyruvate in the cytosol. Phenylalanine transaminase (EC 2.6.1.1, 2.6.1.5, 2.6.1.57), encoded by (lp_1280) or (lp_1739).
- 2-Oxoglutarate + L-Phenylalanine ⇌ L-Glutamate + Phenylpyruvate in the cytosol. Phenylalanine transaminase (EC 2.6.1.1, 2.6.1.5, 2.6.1.57), encoded by lp_2551.
- L-Glutamate + N Acetyl L 2 amino 6 oxopimelate C9H11NO6 → 2-Oxoglutarate + N6 Acetyl LL 2 6 diaminopimelate C9H15N2O5 in the cytosol. Acetyl L L diaminopimelate aminotransferase, encoded by lp_1280.
- H2O + N6 Acetyl LL 2 6 diaminopimelate C9H15N2O5 ⇌ LL-2,6-Diaminoheptanedioate + Acetate in the cytosol. N6 acetyl LL 2 6 diaminoheptanedioate amidohydrolase, encoded by lp_2263.
- Citrate ⇌ Acetate + Oxaloacetate in the cytosol. Citrate lyase (EC 4.1.3.6), encoded by lp_1108.
- L-Glutamate + 3-(Imidazol-4-yl)-2-oxopropyl phosphate ⇌ H+ + L-Histidinol phosphate + 2-Oxoglutarate in the cytosol. Histidinol phosphate transaminase (EC 2.6.1.9), encoded by (lp_2551) or (lp_2557).
- L-Malate [extracellular] + 2-Oxoglutarate [cytosol] ⇌ 2-Oxoglutarate [extracellular] + L-Malate [cytosol]. Alpha ketoglutaratemalate transporter, encoded by (lp_1087) or (lp_1102).
- 2-Oxoglutarate [extracellular] + H+ [extracellular] ⇌ 2-Oxoglutarate [cytosol] + H+ [cytosol]. 2 oxoglutarate reversible transport via symport, encoded by (lp_1087) or (lp_1102) or (lp_0056).
- 2-Oxoglutarate + 4-Hydroxy-L-glutamate ⇌ L-Glutamate + D 4 Hydroxy 2 oxoglutarate in the cytosol. Aspartate transaminase, encoded by lp_1739.
- L-Glutamate [extracellular] + H+ [extracellular] ⇌ L-Glutamate [cytosol] + H+ [cytosol]. L glutamate transport via proton symport  reversible, encoded by lp_2818.
- TRNA(Gln) + ATP C10H12N5O13P3 + L-Glutamate → H+ + AMP C10H12N5O7P + Glutamine tRNA charged with glutamate + Diphosphate in the cytosol. Glutamyl tRNAgln synthetase, encoded by lp_0609.
- Glutamine tRNA charged with glutamate + ATP C10H12N5O13P3 + Ammonium → AMP C10H12N5O7P + L-Glutaminyl-tRNA(Gln) + Diphosphate + H+ in the cytosol. Glutaminyl tRNA synthetase, encoded by lp_1148 and lp_1149 and lp_1147.
- H+ + L-Cysteine + 2-Oxoglutarate ⇌ L-Glutamate + Mercaptopyruvate in the cytosol. Aspartate transaminase, encoded by lp_1739.
- N2-Acetyl-L-ornithine + L-Glutamate ⇌ N-Acetyl-L-glutamate + L Ornithine C5H13N2O2 in the cytosol. Ornithine transacetylase (EC 2.3.1.35), encoded by lp_0529.
- Carbamoyl phosphate + L Ornithine C5H13N2O2 ⇌ H+ + L-Citrulline + Phosphate in the cytosol. Ornithine carbamoyltransferase (EC 2.1.3.3), encoded by lp_0532.
- L-Glutamate [extracellular] + H+ [extracellular] ⇌ L-Glutamate [cytosol] + H+ [cytosol]. L glutamate transport via proton symport  reversible, encoded by lp_2818.
- L-Glutamate + ATP C10H12N5O13P3 + TRNA (Glu) → L-Glutamyl-tRNA(Glu) + H+ + Diphosphate + AMP C10H12N5O7P in the cytosol. Glutamyl tRNA synthetase, encoded by lp_0609.
- H+ + L-Malate → L-Lactate + CO2 in the cytosol. Malolactic enzyme, encoded by lp_1118.
- L-Lactate [cytosol] + H+ [extracellular] → H+ [cytosol] + L-Lactate [extracellular]. L LACt3, encoded by (lp_0922) or (lp_3082).
- L-Lactate [extracellular] + H+ [extracellular] ⇌ L-Lactate [cytosol] + H+ [cytosol]. L lactate reversible transport via proton symport, encoded by (lp_1814) or (lp_2514).
- L-Lactate + 2 Ferricytochrome c C42H52FeN8O6S2 → Pyruvate + 2 Ferrocytochrome c C42H53FeN8O6S2 in the cytosol. L LACD, encoded by lp_3586.
- L-Aspartate 4-semialdehyde + Pyruvate → 2 H2O + H+ + 2,3-Dihydrodipicolinate in the cytosol. Dihydrodipicolinate synthase, encoded by (lp_2123) or (lp_2685).
- NADPH + 2,3-Dihydrodipicolinate + H+ → 2,3,4,5-Tetrahydrodipicolinate + NADP+ in the cytosol. Dihydrodipicolinate reductase (NADPH) (EC 1.3.1.26), encoded by lp_1874.
- 2,3,4,5-Tetrahydrodipicolinate + H2O + Acetyl-CoA ⇌ N Acetyl L 2 amino 6 oxopimelate C9H11NO6 + CoA in the cytosol. Tetrahydrodipicolinate acetyltransferase (EC 2.3.1.-, 2.3.1.89), encoded by lp_2264.
- H+ + O2 + Phosphate + Pyruvate → CO2 + Acetyl phosphate + Hydrogen peroxide in the cytosol. Pyruvate oxidase, encoded by lp_0849.
- H+ + Pyruvate + 1.5 O2 + H2O + Phosphate → Acetyl phosphate + 2 Hydrogen peroxide + CO2 in the cytosol. Pyruvate Oxidase (2), encoded by (lp_2629) or (lp_3589) or (lp_0849) or (lp_0852) or (lp_3587).
- Pyruvate + Ubiquinone-8 + H2O → Acetate + CO2 + Ubiquinol-8 in the cytosol. Pyruvate oxidase, encoded by (lp_2629) or (lp_3589) or (lp_0849) or (lp_0852) or (lp_3587).
- H+ [extracellular] + Pyruvate [extracellular] ⇌ H+ [cytosol] + Pyruvate [cytosol]. Pyruvate transport in via proton symport, encoded by lp_2514.
- L-Malate [extracellular] + H+ [extracellular] ⇌ H+ [cytosol] + L-Malate [cytosol]. L malate reversible transport via proton symport, encoded by (lp_1087) or (lp_1102) or (lp_0056) or (lp_2818).
- L-Phenylalanine + (S)-3-Methyl-2-oxopentanoate ⇌ L-Isoleucine + Phenylpyruvate in the cytosol. Aromatic amino acid aminotransferase phenylalanine, encoded by lp_1280.
- H+ [extracellular] + L-Isoleucine [extracellular] ⇌ L-Isoleucine [cytosol] + H+ [cytosol]. L isoleucine reversible transport via proton symport, encoded by lp_2213.
- L-Tryptophan + (S)-3-Methyl-2-oxopentanoate ⇌ L-Isoleucine + Indolepyruvate C11H8NO3 in the cytosol. Aromatic amino acid aminotransferase tryptophan, encoded by lp_1280.
- H+ [extracellular] + L-Isoleucine [extracellular] ⇌ H+ [cytosol] + L-Isoleucine [cytosol]. L isoleucine reversible transport via proton symport, encoded by (lp_3466) or (lp_2213) or (lp_0399).
- L-Isoleucine + L-Serine + ATP C10H12N5O13P3 → ADP C10H12N5O10P2 + H+ + Ser Ile C9H18N2O4 + Phosphate in the cytosol. L amino acid ligase  Ser Ile, encoded by lp_0493.
- ATP C10H12N5O13P3 + L-Isoleucine + L-Alanine → Phosphate + H+ + Ala Ile C9H18N2O3 + ADP C10H12N5O10P2 in the cytosol. L amino acid ligase  Ala Ile, encoded by lp_0493.
- TRNA(Ile) + ATP C10H12N5O13P3 + L-Isoleucine → AMP C10H12N5O7P + L-Isoleucyl-tRNA(Ile) + Diphosphate + H+ in the cytosol. Isoleucyl tRNA synthetase, encoded by lp_2187.
- Indolepyruvate C11H8NO3 + L-Phenylalanine ⇌ L-Tryptophan + Phenylpyruvate in the cytosol. Aromatic amino acid aminotransferase phenylalanine, encoded by lp_1280.
- 4-Methyl-2-oxopentanoate + L-Phenylalanine ⇌ L-Leucine + Phenylpyruvate in the cytosol. Aromatic amino acid aminotransferase phenylalanine, encoded by lp_1280.
- H+ [extracellular] + L-Leucine [extracellular] ⇌ H+ [cytosol] + L-Leucine [cytosol]. L leucine reversible transport via proton symport, encoded by (lp_3466) or (lp_2213) or (lp_0399).
- L-Leucine [extracellular] + H+ [extracellular] ⇌ H+ [cytosol] + L-Leucine [cytosol]. L leucine reversible transport via proton symport, encoded by lp_2213.
- ATP C10H12N5O13P3 + L-Threonine + L-Leucine → ADP C10H12N5O10P2 + Phosphate + H+ + Thr Leu C10H20N2O4 in the cytosol. L amino acid ligase  Thr Leu, encoded by lp_0493.
- L-Alanine + ATP C10H12N5O13P3 + L-Leucine → ADP C10H12N5O10P2 + H+ + Phosphate + Ala Leu C9H18N2O3 in the cytosol. L amino acid ligase  Ala Leu, encoded by lp_0493.
- L-Serine + L-Leucine + ATP C10H12N5O13P3 → ADP C10H12N5O10P2 + Phosphate + Ser Leu C9H18N2O4 + H+ in the cytosol. L amino acid ligase  ser leu, encoded by lp_0493.
- ATP C10H12N5O13P3 + Glycine + L-Leucine → Gly Leu C8H16N2O3 + H+ + ADP C10H12N5O10P2 + Phosphate in the cytosol. L amino acid ligase  Gly Leu, encoded by lp_0493.
- 4-Methyl-2-oxopentanoate + L-Tryptophan ⇌ Indolepyruvate C11H8NO3 + L-Leucine in the cytosol. Aromatic amino acid aminotransferase tryptophan, encoded by lp_1280.
- ATP C10H12N5O13P3 + TRNA(Leu) + L-Leucine → Diphosphate + H+ + AMP C10H12N5O7P + L-Leucyl-tRNA(Leu) in the cytosol. Leucyl tRNA synthetase, encoded by lp_1316.
- ATP C10H12N5O13P3 + L-Tryptophan + TRNA(Trp) → H+ + AMP C10H12N5O7P + L-Tryptophanyl-tRNA(Trp) + Diphosphate in the cytosol. Tryptophanyl tRNA synthetase, encoded by lp_0434.
- L-Serine + L-Tryptophan + ATP C10H12N5O13P3 → Ser Trp C14H17N3O4 + Phosphate + ADP C10H12N5O10P2 + H+ in the cytosol. L amino acid ligase  ser trp, encoded by lp_0493.
- L-Alanine + ATP C10H12N5O13P3 + L-Tryptophan → H+ + Phosphate + ADP C10H12N5O10P2 + Ala Trp C14H17N3O3 in the cytosol. L amino acid ligase  ala trp, encoded by lp_0493.
- L-Phenylalanine + ATP C10H12N5O13P3 + TRNA(Phe) → H+ + Diphosphate + AMP C10H12N5O7P + L-Phenylalanyl-tRNA(Phe) in the cytosol. Phenylalanyl tRNA synthetase, encoded by lp_1559 and lp_1558.
- ATP C10H12N5O13P3 + L-Phenylalanine + L-Serine → H+ + Ser Phe C12H16N2O4 + ADP C10H12N5O10P2 + Phosphate in the cytosol. L amino acid  ser phe, encoded by lp_0493.
- ATP C10H12N5O13P3 + L-Phenylalanine + L-Threonine → H+ + Thr Phe C13H18N2O4 + ADP C10H12N5O10P2 + Phosphate in the cytosol. L amino acid ligase  Thr Phe, encoded by lp_0493.
- ATP C10H12N5O13P3 + Glycine + L-Phenylalanine → Phosphate + Gly Phe C11H14N2O3 + ADP C10H12N5O10P2 + H+ in the cytosol. L amino acid ligase  gly phe, encoded by lp_0493.
- ATP C10H12N5O13P3 + L-Phenylalanine + L-Alanine → Ala Phe C12H16N2O3 + H+ + ADP C10H12N5O10P2 + Phosphate in the cytosol. L amino acid ligase  Ala phe, encoded by lp_0493.
- ATP C10H12N5O13P3 + L-Phenylalanine + L-Methionine → Phosphate + Met Phe C14H20N2O3S + ADP C10H12N5O10P2 + H+ in the cytosol. L amino acid ligase  met phe, encoded by lp_0493.
- H+ + O2 + NADH → Hydrogen peroxide + NAD+ in the cytosol. NADH oxidase (EC 1.6.3.1, 1.6.3.3), encoded by (lp_1925) or (lp_0766) or (lp_2544) or (lp_1445) or (lp_0760) or (lp_1941) or (lp_3449).
- Glycolate C2H3O3 [extracellular] + H+ [extracellular] ⇌ H+ [cytosol] + Glycolate C2H3O3 [cytosol]. Glycolate transport via proton symport, reversible, encoded by lp_1814.
- 2-Demethylmenaquinone 8 + Glycolate C2H3O3 → 2-Demethylmenaquinol 8 + Glyoxylate in the cytosol. Glycolate oxidase, encoded by lp_0291.
- NAD+ + H2O + Glyoxylate → Oxalate + 2 H+ + NADH in the cytosol. Glyoxylate oxidase, encoded by (lp_0047) or (lp_3092).
- H+ + 2 Glyoxylate → 2 Hydroxy 3 oxopropanoate C3H3O4 + CO2 in the cytosol. Glyoxalate carboligase (EC 4.1.1.47), encoded by (lp_3587) or (lp_3589) or (lp_0852) or (lp_0849) or (lp_2629).
- Ubiquinone-8 + Glycolate C2H3O3 → Ubiquinol-8 + Glyoxylate in the cytosol. Glycolate oxidase, encoded by lp_0291.
- Menaquinone 8 + Glycolate C2H3O3 → Glyoxylate + Menaquinol 8 in the cytosol. Glycolate oxidase, encoded by lp_0291.
- Menaquinol 8 [cytosol] + Nitrate [cytosol] + 2 H+ [cytosol] → Menaquinone 8 [cytosol] + H2O [cytosol] + Nitrite [cytosol] + 2 H+ [extracellular]. Nitrate reductase (Menaquinol-8), encoded by lp_1498 and lp_1499 and lp_1500 and lp_1497.
- Menaquinone 8 + Glycerol 3-phosphate → Dihydroxyacetone phosphate + Menaquinol 8 in the cytosol. Glycerol-3-phosphate dehydrogenase (menaquinone-8), encoded by lp_0371.
- (S)-Dihydroorotate + Menaquinone 8 → Orotate C5H3N2O4 + Menaquinol 8 in the cytosol. Dihydroorotic acid (menaquinone-8), encoded by lp_2699.
- Menaquinone 6 + (S)-Dihydroorotate ⇌ Menaquinol 6 + Orotate C5H3N2O4 in the cytosol. DHORD3 (EC 1.3.3.1), encoded by lp_2699.
- H+ [extracellular] + Nitrite [extracellular] ⇌ H+ [cytosol] + Nitrite [cytosol]. Nitrite transport in via proton symport, reversible, encoded by lp_1481.
- Nitrate [extracellular] + Nitrite [cytosol] → Nitrate [cytosol] + Nitrite [extracellular]. Nitrate transport in via nitrite antiport, encoded by lp_1481.
- 2 H+ [cytosol] + Ubiquinol-8 [cytosol] + Nitrate [cytosol] → Ubiquinone-8 [cytosol] + 2 H+ [extracellular] + Nitrite [cytosol] + H2O [cytosol]. Nitrate reductase (Ubiquinol-8), encoded by lp_1498 and lp_1499 and lp_1500 and lp_1497.
- Nitrite [cytosol] + H+ [extracellular] → Nitrite [extracellular] + H+ [cytosol]. Nitrite transport out via proton antiport, encoded by lp_1481.
- D-Methionine [extracellular] + H2O [cytosol] + ATP C10H12N5O13P3 [cytosol] → H+ [cytosol] + ADP C10H12N5O10P2 [cytosol] + D-Methionine [cytosol] + Phosphate [cytosol]. D-methionine transport via ABC system, encoded by (lp_2352 and lp_2350 and lp_2351) or (lp_1744 and lp_1745 and lp_1746).
- L-Glutamate [extracellular] + Sodium [extracellular] → L-Glutamate [cytosol] + Sodium [cytosol]. Na+/glutamate symport, encoded by lp_2818.
- 5-Methyltetrahydrofolate + Corrinoid Iron sulfur protein ⇌ Methylcorrinoid iron sulfur protein + 5,6,7,8-Tetrahydrofolate in the cytosol. Methyltetrahydrofolate:corrinoid/iron-sulfur protein methyltransferase (MeTr), encoded by lp_1374.
- Sodium [cytosol] + 2 H+ [extracellular] → 2 H+ [cytosol] + Sodium [extracellular]. Sodium proton antiporter (H:NA is 2), encoded by (lp_0400 and lp_0192) or (lp_0400 and lp_3338) or (lp_0192 and lp_2827) or (lp_2827 and lp_3338) or (lp_0192 and lp_3565) or (lp_3338 and lp_3565) or (lp_2608).
- Sodium [cytosol] + H+ [extracellular] ⇌ H+ [cytosol] + Sodium [extracellular]. Sodium proton antiporter  HNA is 11, encoded by (lp_2608) or (lp_3122) or (lp_0815) or (lp_2674) or (lp_0902) or (lp_0192) or (lp_3338).
- H+ [extracellular] + Guanine [extracellular] ⇌ H+ [cytosol] + Guanine [cytosol]. Guanine reversible transport via proton symport, encoded by (lp_0848) or (lp_2712).
- Succinate [extracellular] + H+ [extracellular] ⇌ H+ [cytosol] + Succinate [cytosol]. Succinate transport via proton symport, encoded by (lp_1087) or (lp_1102) or (lp_0056) or (lp_2818).
- H2O + O-Succinyl-L-homoserine ⇌ Succinate + 2-Oxobutanoate + Ammonium + H+ in the cytosol. O succinylhomoserine lyase  elimination   reversible (EC 2.5.1.48, 4.2.99.9, 4.3.1), encoded by (lp_0255) or (lp_2634).
- NAD+ + 2 Hydroxybutyrate C4H7O3 ⇌ 2-Oxobutanoate + H+ + NADH in the cytosol. L lactate dehydrogenase  2 Hydroxybutanoic acid (EC 1.1.1.27), encoded by lp_0537.
- H+ + NADH + Fumarate ⇌ Succinate + NAD+ in the cytosol. Fumarate reductase NADH, encoded by lp_1113.
- H+ [extracellular] + Nitrate [extracellular] → Nitrate [cytosol] + H+ [cytosol]. Nitrate transport in via proton symport, encoded by lp_1481.
- Acetoacetyl acyl carrier protein + NADPH + H+ → NADP+ + 3R 3 Hydroxybutanoyl acyl carrier protein in the cytosol. 3R 3 Hydroxybutanoyl acyl carrier proteinNADP oxidoreductase, encoded by lp_1674.
- 3R 3 Hydroxybutanoyl acyl carrier protein → H2O + But 2 enoyl acyl carrier protein in the cytosol. 3R 3 Hydroxybutanoyl acyl carrier protein hydro lyase, encoded by lp_1670.
- NADH + H+ + But 2 enoyl acyl carrier protein → NAD+ + Butyryl acyl carrier protein in the cytosol. Butyryl acyl carrier proteinmalonyl CoA C acyltransferase, encoded by lp_1681.
- H+ + Malonyl acyl carrier protein + Butyryl acyl carrier protein → Acyl carrier Protein + 3 Oxohexanoyl acyl carrier protein + CO2 in the cytosol. Butyryl acyl carrier proteinmalonyl acyl carrier proteinC acyltransferase decarboxylating, encoded by lp_1675.
- H+ + NADPH + 3 Oxohexanoyl acyl carrier protein → NADP+ + 3 Hydroxyhexanoyl acp in the cytosol. 3R 3 Hydroxyhexanoyl acyl carrier proteinNADP oxidoreductase, encoded by lp_1674.
- 3 Hydroxyhexanoyl acp → H2O + Trans Hex 2 enoyl acp in the cytosol. 3R 3 Hydroxybutanoyl acyl carrier protein hydro lyase, encoded by lp_1670.
- H+ + Trans Hex 2 enoyl acp + NADH → NAD+ + Hexanoyl acyl carrier protein in the cytosol. Hexanoyl acyl carrier proteinmalonyl CoA C acyltransferase, encoded by lp_1681.
- H+ + Hexanoyl acyl carrier protein + Malonyl acyl carrier protein → 3 Oxooctanoyl acyl carrier protein + CO2 + Acyl carrier Protein in the cytosol. Hexanoyl acyl carrier proteinmalonyl acyl carrier protein C acyltransferase, encoded by lp_1675.
- H+ + NADPH + 3 Oxooctanoyl acyl carrier protein → 3 Hydroxyoctanoyl acyl carrier protein + NADP+ in the cytosol. 3R 3 Hydroxyoctanoyl acyl carrier proteinNADP oxidoreductase, encoded by lp_1674.
- 3 Hydroxyoctanoyl acyl carrier protein → Trans Oct 2 enoyl acp + H2O in the cytosol. 3R 3 Hydroxybutanoyl acyl carrier protein hydro lyase, encoded by lp_1670.
- NADH + Trans Oct 2 enoyl acp + H+ → NAD+ + Octanoyl acyl carrier protein in the cytosol. Octanoyl acyl carrier proteinmalonyl CoA C acyltransferase, encoded by lp_1681.
- H+ + Octanoyl acyl carrier protein + Malonyl acyl carrier protein → CO2 + 3 Oxodecanoyl acyl carrier protein + Acyl carrier Protein in the cytosol. Octanoyl acyl carrier proteinmalonyl acyl carrier protein C acyltransferase decarboxylating, encoded by lp_1675.
- 3 Oxodecanoyl acyl carrier protein + H+ + NADPH → 3R 3 Hydroxydecanoyl acyl carrier protein + NADP+ in the cytosol. 3R 3 Hydroxydecanoyl acyl carrier proteinNADP oxidoreductase, encoded by lp_1674.
- 3R 3 Hydroxydecanoyl acyl carrier protein → Trans Dec 2 enoyl acyl carrier protein + H2O in the cytosol. 3R 3 Hydroxybutanoyl acyl carrier protein hydro lyase, encoded by lp_1670.
- H+ + NADH + Trans Dec 2 enoyl acyl carrier protein → Decanoyl acyl carrier protein + NAD+ in the cytosol. Decanoyl acyl carrier proteinmalonyl CoA C acyltransferase, encoded by lp_1681.
- H+ + Malonyl acyl carrier protein + Decanoyl acyl carrier protein → 3 Oxododecanoyl acyl carrier protein + Acyl carrier Protein + CO2 in the cytosol. Decanoyl acyl carrier proteinmalonyl acyl carrier protein C acyltransferase, encoded by lp_1675.
- 3 Oxododecanoyl acyl carrier protein + H+ + NADPH → 3 Hydroxydodecanoyl acyl carrier protein + NADP+ in the cytosol. 3R 3 Hydroxydodecanoyl acyl carrier proteinNADP oxidoreductase, encoded by lp_1674.
- 3 Hydroxydodecanoyl acyl carrier protein → H2O + Trans Dodec 2 enoyl acyl carrier protein in the cytosol. 3R 3 Hydroxybutanoyl acyl carrier protein hydro lyase, encoded by lp_1670.
- Trans Dodec 2 enoyl acyl carrier protein + NADH + H+ → Dodecanoyl acyl carrier protein + NAD+ in the cytosol. Dodecanoyl acyl carrier protein malonyl CoA C acyltransferase, encoded by lp_1681.
- H+ + Dodecanoyl acyl carrier protein + Malonyl acyl carrier protein → CO2 + Acyl carrier Protein + 3 Oxotetradecanoyl acyl carrier protein in the cytosol. Dodecanoyl acyl carrier proteinmalonyl acyl carrier protein C acyltransferase, encoded by lp_1675.
- NADPH + H+ + 3 Oxotetradecanoyl acyl carrier protein → 3R 3 Hydroxytetradecanoyl acyl carrier protein + NADP+ in the cytosol. 3R 3 Hydroxytetradecanoyl acyl carrier proteinNADP oxidoreductase, encoded by lp_1674.
- 3R 3 Hydroxytetradecanoyl acyl carrier protein → Trans Tetradec 2 enoyl acyl carrier protein + H2O in the cytosol. 3R 3 Hydroxypalmitoyl acyl carrier protein hydro lyase, encoded by lp_1670.
- H+ + Trans Tetradec 2 enoyl acyl carrier protein + NADH → NAD+ + Tetradecanoyl acyl carrier protein in the cytosol. Tetradecanoyl acyl carrier proteinmalonyl CoA C acyltransferase, encoded by lp_1681.
- 0.295 Hexadecanoyl acyl carrier protein + 0.03 Cis Hexadec 2 enoyl acyl carrier protein + 0.01 Octadecanoyl acyl carrier protein + 0.01 1 Acyl sn glycerol 3 phosphate lactis specific + 0.09 Tetradecanoyl acyl carrier protein + 0.13 Cyclopropanoyl octadecanoyl acyl carrier protein + 0.44 Cis Octadec 2 enoyl acyl carrier protein + 0.005 Cis Tetradec 2 enoyl acyl carrier protein → Acyl carrier Protein + 0.01 Phosphatidic acid Lactis specific in the cytosol. 1 Acyl glycerol 3 phosphate acyltransferase lactis specific specific, encoded by lp_2060.
- Malonyl CoA C24H33N7O19P3S + Acyl carrier Protein → CoA + Malonyl acyl carrier protein in the cytosol. Malonyl CoAacyl carrier protein S malonyltransferase, encoded by lp_1673.
- H+ + Malonyl acyl carrier protein + Tetradecanoyl acyl carrier protein → Acyl carrier Protein + 3 Oxohexadecanoyl acp + CO2 in the cytosol. Tetradecanoyl acyl carrier proteinmalonyl acyl carrier protein C acyltransferase, encoded by lp_1675.
- H+ + NADPH + 3 Oxohexadecanoyl acp → NADP+ + 3R 3 Hydroxypalmitoyl acyl carrier protein in the cytosol. 3R 3 Hydroxypalmitoyl acyl carrier proteinNADP oxidoreductase, encoded by lp_1674.
- 3R 3 Hydroxypalmitoyl acyl carrier protein → Trans Hexadec 2 enoyl acyl carrier protein + H2O in the cytosol. 3R 3 Hydroxypalmitoyl acyl carrier protein hydro lyase, encoded by lp_1670.
- H+ + Trans Hexadec 2 enoyl acyl carrier protein + NADH → NAD+ + Hexadecanoyl acyl carrier protein in the cytosol. Hexadecanoyl acyl carrier proteinmalonyl CoA C acyltransferase, encoded by lp_1681.
- H+ + Hexadecanoyl acyl carrier protein + Malonyl acyl carrier protein → CO2 + 3 Oxooctadecanoyl acp + Acyl carrier Protein in the cytosol. Hexadecanoyl acyl carrier proteinmalonyl acyl carrier protein C acyltransferase, encoded by lp_1675.
- NADPH + 3 Oxooctadecanoyl acp + H+ → NADP+ + 3R 3 Hydroxyoctadecanoyl acyl carrier protein in the cytosol. 3R 3 Hydroxyoctadecanoyl acyl carrier proteinNADP oxidoreductase, encoded by lp_1674.
- 3R 3 Hydroxyoctadecanoyl acyl carrier protein → H2O + Trans Octadec 2 enoyl acyl carrier protein in the cytosol. 3R 3 Hydroxyoctadecanoyl acyl carrier protein hydro lyase, encoded by lp_1670.
- H+ + NADH + Trans Octadec 2 enoyl acyl carrier protein → Octadecanoyl acyl carrier protein + NAD+ in the cytosol. Octadecanoyl acyl carrier proteinmalonyl CoA C acyltransferase, encoded by lp_1681.
- 0.01 Phosphatidic acid Lactis specific + CTP C9H12N3O14P3 + H+ ⇌ Diphosphate + 0.01 CDPdiacylglycerol lactis specific in the cytosol. CDP Diacylglycerol synthetase Lactis specific, encoded by lp_2050.
- ATP C10H12N5O13P3 [cytosol] + H2O [cytosol] + Choline C5H14NO [extracellular] → ADP C10H12N5O10P2 [cytosol] + Phosphate [cytosol] + Choline C5H14NO [cytosol] + H+ [cytosol]. Choline transport via ABC system, encoded by (lp_1609 and lp_1608 and lp_1610 and lp_1607) or (lp_1609 and lp_1608 and lp_0368) or (lp_1609 and lp_1608 and lp_0367 and lp_0368) or (lp_1609 and lp_1608 and lp_0368 and lp_1610) or (lp_1609 and lp_0368 and lp_1610) or (lp_1609 and lp_0367 and lp_0368 and lp_1610) or (lp_1608 and lp_0367 and lp_0368) or (lp_1608 and lp_0367 and lp_0368 and lp_1610) or (lp_0367 and lp_0368 and lp_1610) or (lp_1609 and lp_1608 and lp_1607) or (lp_1609 and lp_1608 and lp_0367 and lp_1607) or (lp_1609 and lp_1610 and lp_1607) or (lp_1609 and lp_0367 and lp_1610 and lp_1607) or (lp_1608 and lp_0367 and lp_1607) or (lp_1608 and lp_0367 and lp_1610 and lp_1607) or (lp_0367 and lp_1610 and lp_1607) or (lp_1609 and lp_1608 and lp_0367 and lp_1610 and lp_1607) or (lp_1609 and lp_1608 and lp_1610 and lp_1607 and lp_0368) or (lp_1609 and lp_0367 and lp_1610 and lp_1607 and lp_0368) or (lp_1609 and lp_1608 and lp_0368 and lp_0367 and lp_1607 and lp_1610) or (lp_1609 and lp_1608 and lp_0367 and lp_0368 and lp_1607) or (lp_1609 and lp_0367 and lp_0368 and lp_1607) or (lp_1608 and lp_0367 and lp_1610 and lp_0368 and lp_1607) or (lp_0367 and lp_1610 and lp_0368 and lp_1607) or (lp_1608 and lp_0367 and lp_0368 and lp_1607) or (lp_0367 and lp_0368 and lp_1607) or (lp_1609 and lp_1608 and lp_0367 and lp_0368 and lp_1610) or (lp_1609 and lp_0367 and lp_0368) or (lp_0367 and lp_0368).
- FAD + Choline C5H14NO → FADH2 + Betaine aldehyde in the cytosol. Choline dehydrogenase  FAD dependent (EC 1.1.99.1), encoded by lp_3051.
- Choline C5H14NO [extracellular] + H+ [extracellular] ⇌ Choline C5H14NO [cytosol] + H+ [cytosol]. Choline transport via proton symport, encoded by lp_3324.
- H2O + Alpha Methyl D glucoside C7H14O6 → D-Glucose + Methanol in the extracellular. Beta glucosidase  methyl alpha D glucoside (EC 3.2.1.21), encoded by lp_3525.
- Phosphoenolpyruvate [cytosol] + D-Glucose [extracellular] → D-Glucose 6-phosphate [cytosol] + Pyruvate [cytosol]. D-glucose transport via PEP:Pyr PTS, encoded by (lp_1274 and lp_2531 and lp_1273) or (lp_1274 and lp_2969 and lp_1273) or (lp_1274 and lp_1273 and lp_0577) or (lp_1274 and lp_0575 and lp_1273) or (lp_1274 and lp_0576 and lp_1273).
- H2O [cytosol] + Choline sulfate [extracellular] + ATP C10H12N5O13P3 [cytosol] → ADP C10H12N5O10P2 [cytosol] + H+ [cytosol] + Choline sulfate [cytosol] + Phosphate [cytosol]. Choline sulfate transport in via ABC system, encoded by lp_1609 and lp_1608 and lp_1610 and lp_1607.
- ATP C10H12N5O13P3 [cytosol] + Manganese [extracellular] + H2O [cytosol] → Manganese [cytosol] + Phosphate [cytosol] + ADP C10H12N5O10P2 [cytosol] + H+ [cytosol]. Manganese transport via ABC system (EC 3.6.3.35), encoded by lp_1095 and lp_1096 and lp_1097.
- L-Arginine [extracellular] ⇌ L-Arginine [cytosol]. ARGtiDF, encoded by lp_3278.
- TRNA(Arg) + L-Arginine + ATP C10H12N5O13P3 → L-Arginyl-tRNA(Arg) + Diphosphate + H+ + AMP C10H12N5O7P in the cytosol. Arginyl tRNA synthetase, encoded by lp_1391.
- L-Arginine [extracellular] + H+ [extracellular] ⇌ H+ [cytosol] + L-Arginine [cytosol]. L arganine reversible transport via proton symport, encoded by lp_1297.
- 2',3'-Cyclic CMP + H2O ⇌ H+ + 3 CMP C9H12N3O8P in the cytosol. 2  3  cyclic nucleotide 2  phosphodiesterase  2  3  cyclic CMP (EC 3.1.4.16), encoded by lp_3400.
- H2O + 3 CMP C9H12N3O8P ⇌ Phosphate + Cytidine in the cytosol. 3  nucleotidase  3  cMP (EC 3.1.3.6), encoded by lp_3400.
- 2',3'-Cyclic UMP + H2O ⇌ H+ + 3 UMP C9H11N2O9P in the cytosol. 2  3  cyclic nucleotide 2  phosphodiesterase  2  3  cyclic UMP (EC 3.1.4.16), encoded by lp_3400.
- H2O + 3 UMP C9H11N2O9P ⇌ Phosphate + Uridine in the cytosol. 3  nucleotidase  3  UMP (EC 3.1.3.6), encoded by lp_3400.
- H2O + 2',3'-Cyclic AMP ⇌ 3 AMP C10H12N5O7P + H+ in the cytosol. 2  3  cyclic nucleotide 2  phosphodiesterase  2  3  cyclc AMP (EC 3.1.4.16), encoded by lp_3400.
- H2O + 3 AMP C10H12N5O7P ⇌ Adenosine + Phosphate in the cytosol. 3  nucleotidase  3  AMP (EC 3.1.3.6), encoded by lp_3400.
- 2',3'-Cyclic GMP + H2O ⇌ Guanosine 3 phosphate C10H12N5O8P + H+ in the cytosol. 2  3  cyclic nucleotide 2  phosphodiesterase  2  3   cyclic GMP (EC 3.1.4.16), encoded by lp_3400.
- Guanosine 3 phosphate C10H12N5O8P + H2O ⇌ Guanosine + Phosphate in the cytosol. 3  nucleotidase  guanosine 3  phosphate (EC 3.1.3.6), encoded by lp_3400.
- H2O [cytosol] + ATP C10H12N5O13P3 [cytosol] + L-Carnitine [extracellular] → Phosphate [cytosol] + ADP C10H12N5O10P2 [cytosol] + H+ [cytosol] + L-Carnitine [cytosol]. L-carnitine transport via ABC system, encoded by (lp_1609 and lp_1608 and lp_0368) or (lp_1609 and lp_1608 and lp_0367 and lp_0368) or (lp_1609 and lp_1608 and lp_0368 and lp_1610) or (lp_1609 and lp_0368 and lp_1610) or (lp_1609 and lp_0367 and lp_0368 and lp_1610) or (lp_1608 and lp_0367 and lp_0368) or (lp_1608 and lp_0367 and lp_0368 and lp_1610) or (lp_0367 and lp_0368 and lp_1610) or (lp_1609 and lp_1608 and lp_1607) or (lp_1609 and lp_1608 and lp_0367 and lp_1607) or (lp_1609 and lp_1608 and lp_1610 and lp_1607) or (lp_1609 and lp_1610 and lp_1607) or (lp_1609 and lp_0367 and lp_1610 and lp_1607) or (lp_1608 and lp_0367 and lp_1607) or (lp_1608 and lp_0367 and lp_1610 and lp_1607) or (lp_0367 and lp_1610 and lp_1607) or (lp_1609 and lp_1608 and lp_0367 and lp_1610 and lp_1607) or (lp_1609 and lp_1608 and lp_1610 and lp_1607 and lp_0368) or (lp_1609 and lp_0367 and lp_1610 and lp_1607 and lp_0368) or (lp_1609 and lp_1608 and lp_0368 and lp_0367 and lp_1607 and lp_1610) or (lp_1609 and lp_1608 and lp_0367 and lp_0368 and lp_1607) or (lp_1609 and lp_0367 and lp_0368 and lp_1607) or (lp_1608 and lp_0367 and lp_1610 and lp_0368 and lp_1607) or (lp_0367 and lp_1610 and lp_0368 and lp_1607) or (lp_1608 and lp_0367 and lp_0368 and lp_1607) or (lp_0367 and lp_0368 and lp_1607) or (lp_1609 and lp_1608 and lp_0367 and lp_0368 and lp_1610) or (lp_1609 and lp_0367 and lp_0368) or (lp_0367 and lp_0368).
- Reduced thioredoxin + L-methionine-R-sulfoxide → L-Methionine + Oxidized thioredoxin + H2O in the cytosol. L-methionine-R-sulfoxide reductase (EC 1.8.4.14), encoded by lp_1836.
- L-Methionine + L-Histidine + ATP C10H12N5O13P3 → Phosphate + ADP C10H12N5O10P2 + H+ + Met His C11H18N4O3S in the cytosol. L amino acid ligase  met his, encoded by lp_0493.
- Hydrogen peroxide + L-Methionine → L methionine R oxide C5H11NO3S + H2O in the cytosol. L methionine R oxide  H2O2, encoded by lp_1836.
- Reduced thioredoxin + L methionine R oxide C5H11NO3S → L-Methionine + H2O + Oxidized thioredoxin in the cytosol. L methionine R oxide reductase  trdrd, encoded by lp_1836.
- ATP C10H12N5O13P3 + L-Tyrosine + L-Methionine → H+ + Phosphate + Met Tyr C14H20N2O4S + ADP C10H12N5O10P2 in the cytosol. L amino acid ligase  Met Tyr, encoded by lp_0493.
- Glycine + ATP C10H12N5O13P3 + L-Methionine → ADP C10H12N5O10P2 + Gly Met C7H14N2O3S + Phosphate + H+ in the cytosol. L amino acid ligase  Gly Met, encoded by lp_0493.
- Hydrogen peroxide + L-Methionine → H2O + L Methionine S oxide C5H11NO3S in the cytosol. L methionine S oxide reductase  H2O2, encoded by (lp_1979) or (lp_1835).
- Reduced thioredoxin + L Methionine S oxide C5H11NO3S → H2O + Oxidized thioredoxin + L-Methionine in the cytosol. L methionine S oxide reductase  trdrd (EC 1.8.4.13, 1.8.4.14), encoded by (lp_1979) or (lp_1835).
- L-Methionine + L-Threonine + ATP C10H12N5O13P3 → H+ + ADP C10H12N5O10P2 + Phosphate + Thr Met C9H18N2O4S in the cytosol. L amino acid ligase  Thr Met, encoded by lp_0493.
- 2 L-Methionine + ATP C10H12N5O13P3 → H+ + Met Met C10H20N2O3S2 + Phosphate + ADP C10H12N5O10P2 in the cytosol. L amino acid ligase  met met, encoded by lp_0493.
- L-Methionine + ATP C10H12N5O13P3 + L-Alanine → Ala Met C8H16N2O3S + ADP C10H12N5O10P2 + Phosphate + H+ in the cytosol. L amino acid ligase  Ala Met, encoded by lp_0493.
- L-Methionine + ATP C10H12N5O13P3 + L-Serine → H+ + Ser Met C8H16N2O4S + ADP C10H12N5O10P2 + Phosphate in the cytosol. L amino acid ligase  Ser Met, encoded by lp_0493.
- ATP C10H12N5O13P3 + L-Methionine + TRNA(Met) → Diphosphate + AMP C10H12N5O7P + L-Methionyl-tRNA (Met) + H+ in the cytosol. Methionyl tRNA synthetase, encoded by lp_0454.
- L-Methionyl-tRNA (Met) + 10-Formyltetrahydrofolate → N-Formylmethionyl-tRNA + 5,6,7,8-Tetrahydrofolate in the cytosol. Methionyl tRNA formyltransferase (EC 2.1.2.9), encoded by lp_1616.
- Trehalose [extracellular] + Phosphoenolpyruvate [cytosol] → Alpha,alpha'-Trehalose 6-phosphate [cytosol] + Pyruvate [cytosol]. Trehalose transport via PEP:Pyr PTS (EC 2.7.1.69), encoded by (lp_1274 and lp_0185 and lp_1273) or (lp_1274 and lp_0264 and lp_1273) or (lp_1274 and lp_0265 and lp_1273) or (lp_1274 and lp_3240 and lp_1273).